Biosynthesis of siderophore group nonribosomal peptides in Geobacillus thermoleovorans CCB_US3_UF5
Subsystem of Path2Models BMID000000140560, a genome-scale metabolic model of Geobacillus thermoleovorans CCB_US3_UF5. It holds 3 reactions and 3 genes.
The model assigns no subsystems; reactions are grouped by the KEGG pathway of their KEGG reaction, so a group may be only a fragment of its pathway. Arrows are two-way because the pipeline did not curate directions.

- chorismate(2-) <-> isochorismate(2-) in the intracellular. chorismate hydroxymutase (EC 5.4.4.2, 5.4.99.6), encoded by GTCCBUS3UF5_32350 or MetaCyc_GJY8_3298_MONOMER. KEGG R01717.
- H2O + isochorismate(2-) <-> 2,3-dihydroxy-2,3-dihydrobenzoate + pyruvate in the intracellular. Isochorismate pyruvate-hydrolase (EC 3.3.2.1), encoded by MetaCyc_GJY8_2177_MONOMER. KEGG R03037.
- H(+) + NADH(2-) + 2,3-dihydroxybenzoate <-> 2,3-dihydroxy-2,3-dihydrobenzoate + NAD(+) in the intracellular. 2,3-dihydro-2,3-dihydroxybenzoate:NAD+ oxidoreductase (EC 1.3.1.28), no gene assigned. KEGG R01505.